Bacillus_anthracis_str._Ames_SEED_model (yw595/SEED): Glycolysis and Gluconeogenesis
Organism: Bacillus anthracis str. Ames
7 reactions and 9 genes.

reaction | equation | compartment | EC | gene rule | PMID
2-Phospho-D-glycerate hydro-lyase | 2-Phospho-D-glycerate <-> H2O + Phosphoenolpyruvate | cytosol | 4.2.1.11 | peg.4966 | -
D-Fructose-1,6-bisphosphate 1-phosphohydrolase | H2O + D-fructose-1,6-bisphosphate -> Phosphate + H+ + D-fructose-6-phosphate | cytosol | 3.1.3.11 | (peg.4806) or (peg.5161) | -
2-Phospho-D-glycerate 2,3-phosphomutase | 2-Phospho-D-glycerate <-> 3-Phosphoglycerate | cytosol | 5.4.2.4 | (peg.2291) or (peg.4967) | -
D-glyceraldehyde 3-phosphate:NADP+ oxidoreductase | H2O + NADP + Glyceraldehyde3-phosphate <-> NADPH + 2 H+ + 3-Phosphoglycerate | cytosol | 1.2.1.9 | peg.793 | -
ATP:3-phospho-D-glycerate 1-phosphotransferase | ATP + H+ + 3-Phosphoglycerate <-> ADP + 1,3-Bisphospho-D-glycerate | cytosol | 2.7.2.3 | peg.4969 | -
D-Glyceraldehyde-3-phosphate:NAD+ oxidoreductase(phosphorylating) | NAD + Phosphate + Glyceraldehyde3-phosphate <-> NADH + 1,3-Bisphospho-D-glycerate | cytosol | 1.2.1.13 | peg.4970 | -
D-Glyceraldehyde-3-phosphate:NADP+ oxidoreductase(phosphorylating) | NADPH + 1,3-Bisphospho-D-glycerate -> NADP + Phosphate + Glyceraldehyde3-phosphate | cytosol | 1.2.1.12 | peg.4458 | -

Genes: peg.4970, peg.4966, peg.793, peg.4806, peg.5161, peg.2291, peg.4967, peg.4458, peg.4969